G61_carveme (liaochen1988/Deep_learning_metabolomics_Sergei): Pentose phosphate pathway
Organism: an organism or community that the file does not name
7 reactions and 1 gene.
The model file names no subsystems; reactions are grouped by the subsystem or pathway that their identifiers have in BiGG, VMH, KEGG or MetaCyc, so a group may be only a fragment of its pathway.

reaction | equation | compartment | EC | gene rule | PMID
RPI: Ribose-5-phosphate isomerase | Alpha-D-Ribose 5-phosphate <-> D-Ribulose 5-phosphate | cytosol | 5.3.1.6 | GCOGNHGI_01426 | -
RPE: Ribulose 5-phosphate 3-epimerase | D-Ribulose 5-phosphate <-> D-Xylulose 5-phosphate | cytosol | 5.1.3.1 | - | -
TKT1: Transketolase | Alpha-D-Ribose 5-phosphate + D-Xylulose 5-phosphate <-> Glyceraldehyde 3-phosphate + Sedoheptulose 7-phosphate | cytosol | 2.2.1.1 | - | -
TKT2: Transketolase | D-Erythrose 4-phosphate + D-Xylulose 5-phosphate <-> D-Fructose 6-phosphate + Glyceraldehyde 3-phosphate | cytosol | 2.2.1.1 | - | -
TALA: Transaldolase | Glyceraldehyde 3-phosphate + Sedoheptulose 7-phosphate <-> D-Erythrose 4-phosphate + D-Fructose 6-phosphate | cytosol | 2.2.1.2 | - | -
FBA3: Sedoheptulose 1,7-bisphosphate D-glyceraldehyde-3-phosphate-lyase | Sedoheptulose 1,7-bisphosphate <-> Dihydroxyacetone phosphate + D-Erythrose 4-phosphate | cytosol | 4.1.2.13 | - | -
PFK_3: Phosphofructokinase (s7p) | ATP + Sedoheptulose 7-phosphate -> ADP + H+ + Sedoheptulose 1,7-bisphosphate | cytosol | 2.7.1.11 | - | -